Cardiolipin Biosynthesis CL(a-13:0/18:2(9Z,11Z)/i-17:0/i-19:0) (SMP0043532, PW044436)

Organism: Homo sapiens
Category: Disease

Description
Cardiolipin (CL) is an important component of the inner mitochondrial membrane where it constitutes about 20% of the total lipid composition. It is essential for the optimal function of numerous enzymes that are involved in mitochondrial energy metabolism. (Wikipedia) Cardiolipin biosynthesis occurs mainly in the mitochondria, but there also exists an alternative synthesis route for CDP-diacylglycerol that takes place in the endoplasmic reticulum. This second route may supplement this pathway. All membrane-localized enzymes are coloured dark green in the image. First, dihydroxyacetone phosphate (or glycerone phosphate) from glycolysis is used by the cytosolic enzyme glycerol-3-phosphate dehydrogenase [NAD(+)] to synthesize sn-glycerol 3-phosphate. Second, the mitochondrial outer membrane enzyme glycerol-3-phosphate acyltransferase esterifies an acyl-group to the sn-1 position of sn-glycerol 3-phosphate to form 1-acyl-sn-glycerol 3-phosphate (lysophosphatidic acid or LPA). Third, the enzyme 1-acyl-sn-glycerol-3-phosphate acyltransferase converts LPA into phosphatidic acid (PA or 1,2-diacyl-sn-glycerol 3-phosphate) by esterifying an acyl-group to the sn-2 position of the glycerol backbone. PA is then transferred to the inner mitochondrial membrane to continue cardiolipin synthesis. Fourth, magnesium-dependent phosphatidate cytidylyltransferase catalyzes the conversion of PA into CDP-diacylglycerol. Fifth, CDP-diacylglycerol--glycerol-3-phosphate 3-phosphatidyltransferase synthesizes phosphatidylglycerophosphate (PGP). Sixth, phosphatidylglycerophosphatase and protein-tyrosine phosphatase dephosphorylates PGP to form phosphatidylglycerol (PG). Last, cardiolipin synthase catalyzes the synthesis of cardiolipin by transferring a phosphatidyl group from a second CDP-diacylglycerol to PG. It requires a divalent metal cation cofactor. Newly synthesized cardiolipins undergo remodeling, a process carried out by the enzyme tafazzin. A mutated tafazzin gene disrupts this post-synthetic remodeling and causes Barth syndrome (BTHS), an X-linked human disease (PMID: 16973164). BTHS patients seem to lack acyl specificity and consequently, many potential cardiolipin species can exist (PMID: 16226238).

Steps
1. NADH + Dihydroxyacetone phosphate + Hydrogen Ion => NAD + Glycerol 3-phosphate; enzyme: Glycerol-3-phosphate dehydrogenase [NAD(+)], cytoplasmic (GPD1)
2. Anteisotridecanoyl-CoA + Glycerol 3-phosphate => Coenzyme A + LPA(a-13:0/0:0); enzyme: Glycerol-3-phosphate acyltransferase 1, mitochondrial (GPAM)
3. LPA(a-13:0/0:0) + (9Z,11Z)-Octadecadienoyl-CoA => Coenzyme A + PA(a-13:0/18:2(9Z,11Z)); enzyme: 1-acyl-sn-glycerol-3-phosphate acyltransferase epsilon (AGPAT5)
4. Cytidine triphosphate + PA(a-13:0/18:2(9Z,11Z)) => CDP-DG(a-13:0/18:2(9Z,11Z)) + Pyrophosphate; enzyme: Phosphatidate cytidylyltransferase 2 (CDS2); EC 2.7.7.41
5. CDP-DG(a-13:0/18:2(9Z,11Z)) + Glycerol 3-phosphate => Cytidine monophosphate + PGP(a-13:0/18:2(9Z,11Z)); enzyme: CDP-diacylglycerol--glycerol-3-phosphate 3-phosphatidyltransferase, mitochondrial (PGS1); EC 2.7.8.5
6. Water + PGP(a-13:0/18:2(9Z,11Z)) => PG(a-13:0/18:2(9Z,11Z)) + Phosphate; enzyme: Phosphatidylglycerophosphatase and protein-tyrosine phosphatase 1 (PTPMT1)
7. PG(a-13:0/18:2(9Z,11Z)) + CDP-DG(i-17:0/i-19:0) => Cytidine monophosphate + CL(a-13:0/18:2(9Z,11Z)/i-17:0/i-19:0); enzyme: Cardiolipin synthase (CRLS1)

Linked pathways
Glycolysis via Dihydroxyacetone phosphate

Proteins
Phosphatidate cytidylyltransferase 2 (CDS2, O95674); Cardiolipin synthase (CRLS1, Q9UJA2); CDP-diacylglycerol--glycerol-3-phosphate 3-phosphatidyltransferase, mitochondrial (PGS1, Q32NB8); Glycerol-3-phosphate acyltransferase 1, mitochondrial (GPAM, Q9HCL2); Glycerol-3-phosphate dehydrogenase [NAD(+)], cytoplasmic (GPD1, P21695); Phosphatidylglycerophosphatase and protein-tyrosine phosphatase 1 (PTPMT1, Q8WUK0); 1-acyl-sn-glycerol-3-phosphate acyltransferase epsilon (AGPAT5, Q9NUQ2)

Metabolites
(9Z,11Z)-Octadecadienoyl-CoA; Anteisotridecanoyl-CoA; CDP-DG(a-13:0/18:2(9Z,11Z)); CDP-DG(i-17:0/i-19:0); CL(a-13:0/18:2(9Z,11Z)/i-17:0/i-19:0); Coenzyme A; Cytidine monophosphate; Cytidine triphosphate; Dihydroxyacetone phosphate; Glycerol 3-phosphate; Hydrogen Ion; LPA(a-13:0/0:0); NAD; NADH; PA(a-13:0/18:2(9Z,11Z)); PG(a-13:0/18:2(9Z,11Z)); PGP(a-13:0/18:2(9Z,11Z)); Phosphate; Pyrophosphate; Water

References
PMID 16678169, PMID 21173190, PMID 22409430, PMID 18238778, PMID 16460752, PMID 24549054, PMID 7772607, PMID 14702039, PMID 17974005